Vibrio cholerae O1 biovar eltor str. N16961 SEED model (ModelSEED/ProjectNotebooks): Proline, 4-hydroxyproline uptake and utilization
Organism: Vibrio cholerae O1 biovar El Tor str. N16961
3 reactions and 1 gene.

reaction | equation | compartment | EC | gene rule | PMID
L-Glutamate 5-semialdehyde:NAD+ oxidoreductase | H2O + NAD + L-Glutamate5-semialdehyde ⇌ NADH + L-Glutamate + 2 H+ | cytosol | 1.5.1.12 | peg.3865 | -
Proline dehydrogenase | FAD + L-Proline ⇌ FADH2 + 1-Pyrroline-5-carboxylate | cytosol | 1.5.99.8 | peg.3865 | -
trans-4-Hydroxy-L-proline:NAD+ oxidoreductase | FAD + trans-4-Hydroxy-L-proline ⇌ FADH2 + 3-Hydroxy-L-1-pyrroline-5-carboxylate | cytosol | 1.5.1.12 | peg.3865 | -